One subsystem of Path2Models BMID000000142184, a genome-scale metabolic model of Pseudomonas putida HB3267: 1 reaction and 4 genes.
The model assigns no subsystems; reactions are grouped by the KEGG pathway of their KEGG reaction, so a group may be only a fragment of its pathway. Arrows are two-way because the pipeline did not curate directions.

reaction | equation | compartment | EC | gene rule | PMID
Acetyl-CoA:carbon-dioxide ligase (ADP-forming) | H(+) + malonyl-CoA(5-) + ADP + phosphate <=> acetyl-CoA(4-) + ATP + bicarbonate | intracellular | 6.4.1.2 | B479_03300 or B479_03305 or B479_06090 or B479_07655 | -

Subsystem: Aflatoxin biosynthesis